# Carbon metabolism - Helicobacter pylori OK113
KEGG pathway hpyo01200
Organism: Helicobacter pylori OK113 (Prokaryotes > Bacteria > Campylobacterota > Helicobacter)
Derived from the reference map by orthology, which does not show that the pathway is active here.
Class: Pathway map

[Pentose phosphate pathway, non-oxidative phase, fructose-6P => ribose-5P (module M00007, complete in this genome)]
Step 1: D-Fructose 6-phosphate + D-Glyceraldehyde 3-phosphate <=> D-Erythrose 4-phosphate + D-Xylulose 5-phosphate (R01067, EC 2.2.1.1). Catalysed by transketolase: tktA (HPOK113_0367).
Step 2: D-Erythrose 4-phosphate + D-Fructose 6-phosphate <=> Sedoheptulose 7-phosphate + D-Glyceraldehyde 3-phosphate. Sedoheptulose 7-phosphate + D-Glyceraldehyde 3-phosphate <=> D-Erythrose 4-phosphate + D-Fructose 6-phosphate (R08575, EC 2.2.1.2). Catalysed by transaldolase: tal (HPOK113_1408).
Step 3: Sedoheptulose 7-phosphate + D-Glyceraldehyde 3-phosphate <=> D-Ribose 5-phosphate + D-Xylulose 5-phosphate (R01641, EC 2.2.1.1). Catalysed by transketolase: tktA.
Step 4: D-Xylulose 5-phosphate <=> D-Ribulose 5-phosphate. D-Ribulose 5-phosphate <=> D-Xylulose 5-phosphate (R01529, EC 5.1.3.1). Catalysed by ribulose-phosphate 3-epimerase: rpe (HPOK113_1467).
Step 5: D-Ribulose 5-phosphate <=> D-Ribose 5-phosphate. D-Ribose 5-phosphate <=> D-Ribulose 5-phosphate (R01056, EC 5.3.1.6). Catalysed by ribose 5-phosphate isomerase B: rpiB (HPOK113_0590).

[Entner-Doudoroff pathway, glucose-6P => glyceraldehyde-3P + pyruvate (module M00008, complete in this genome)]
Step 1: beta-D-Glucose 6-phosphate => D-Glucono-1,5-lactone 6-phosphate. beta-D-Glucose 6-phosphate + NADP+ <=> D-Glucono-1,5-lactone 6-phosphate + NADPH + H+ (R02736, EC 1.1.1.363, 1.1.1.49). Catalysed by glucose-6-phosphate 1-dehydrogenase: zwf (HPOK113_1061).
Step 2: D-Glucono-1,5-lactone 6-phosphate => 6-Phospho-D-gluconate. D-Glucono-1,5-lactone 6-phosphate + H2O <=> 6-Phospho-D-gluconate (R02035, EC 3.1.1.31). Catalysed by 6-phosphogluconolactonase: devB (HPOK113_1062).
Step 3: 6-Phospho-D-gluconate => 2-Dehydro-3-deoxy-6-phospho-D-gluconate. 6-Phospho-D-gluconate <=> 2-Dehydro-3-deoxy-6-phospho-D-gluconate + H2O (R02036, EC 4.2.1.12). Catalysed by phosphogluconate dehydratase: edd (HPOK113_1060).
Step 4: 2-Dehydro-3-deoxy-6-phospho-D-gluconate <=> D-Glyceraldehyde 3-phosphate + Pyruvate (R05605, EC 4.1.2.14). Catalysed by 2-dehydro-3-deoxyphosphogluconate aldolase / (4S)-4-hydroxy-2-oxoglutarate aldolase: eda (HPOK113_1059).

[Citrate cycle, first carbon oxidation, oxaloacetate => 2-oxoglutarate (module M00010, complete in this genome)]
Step 1: Oxaloacetate + Acetyl-CoA <=> Citrate. Citrate + CoA <=> Acetyl-CoA + H2O + Oxaloacetate (R00351, EC 2.3.3.1). Catalysed by citrate synthase: gltA (HPOK113_1314).
Step 2: Citrate => Isocitrate. Citrate <=> cis-Aconitate + H2O (R01325, EC 4.2.1.3). Catalysed by aconitate hydratase 2 / 2-methylisocitrate dehydratase: acnB (HPOK113_0793). Then: Isocitrate <=> cis-Aconitate + H2O (R01900, EC 4.2.1.3). Catalysed by aconitate hydratase 2 / 2-methylisocitrate dehydratase: acnB. Alternatively: Citrate <=> Isocitrate (R01324, EC 4.2.1.3). Catalysed by aconitate hydratase 2 / 2-methylisocitrate dehydratase: acnB.
Step 3: Isocitrate => 2-Oxoglutarate. Isocitrate + NADP+ <=> Oxalosuccinate + NADPH + H+ (R01899, EC 1.1.1.42). Catalysed by isocitrate dehydrogenase: icd (HPOK113_1313). Then: Oxalosuccinate <=> 2-Oxoglutarate + CO2 (R00268, EC 1.1.1.42). Catalysed by isocitrate dehydrogenase: icd. Alternatively: Isocitrate + NADP+ <=> 2-Oxoglutarate + CO2 + NADPH + H+ (R00267, EC 1.1.1.42). Catalysed by isocitrate dehydrogenase: icd.

[Cysteine biosynthesis, serine => cysteine (module M00021, complete in this genome)]
Step 1: L-Serine => O-Acetyl-L-serine. L-Serine + Acetyl-CoA <=> O-Acetyl-L-serine + CoA (R00586, EC 2.3.1.30). Catalysed by serine O-acetyltransferase: cysE (HPOK113_1168).
Step 2: O-Acetyl-L-serine + Hydrogen sulfide => L-Cysteine. O-Acetyl-L-serine + Hydrogen sulfide <=> L-Cysteine + Acetate (R00897, EC 2.5.1.47). Catalysed by cysteine synthase: cysK (HPOK113_0119).

[Phosphate acetyltransferase-acetate kinase pathway, acetyl-CoA => acetate (module M00579, complete in this genome)]
Step 1: Acetyl-CoA <=> Acetyl phosphate. Acetyl-CoA + Orthophosphate <=> CoA + Acetyl phosphate (R00230, EC 2.3.1.8). Catalysed by phosphate acetyltransferase: HPOK113_0911; phosphate acetyltransferase: HPOK113_0912.
Step 2: Acetyl phosphate <=> Acetate. ATP + Acetate <=> ADP + Acetyl phosphate (R00315, EC 2.7.2.1). Catalysed by acetate kinase: HPOK113_0910.

[Reductive pentose phosphate cycle (Calvin cycle) (module M00165, partly present)]
Step 1: CO2 + D-Ribulose 1,5-bisphosphate => 3-Phospho-D-glycerate. Reaction R00024. No gene is listed for this step.
Step 2: 3-Phospho-D-glycerate <=> 3-Phospho-D-glyceroyl phosphate. ATP + 3-Phospho-D-glycerate <=> ADP + 3-Phospho-D-glyceroyl phosphate (R01512, EC 2.7.2.3). Catalysed by phosphoglycerate kinase: pgk (HPOK113_0053).
Step 3: 3-Phospho-D-glyceroyl phosphate <=> D-Glyceraldehyde 3-phosphate. D-Glyceraldehyde 3-phosphate + Orthophosphate + NAD+ <=> 3-Phospho-D-glyceroyl phosphate + NADH + H+ (R01061, EC 1.2.1.12). Catalysed by glyceraldehyde 3-phosphate dehydrogenase (phosphorylating): gap_2 (HPOK113_0052), gap_1 (HPOK113_0928).
Step 4: D-Glyceraldehyde 3-phosphate <=> Glycerone phosphate (R01015, EC 5.3.1.1). Catalysed by triosephosphate isomerase (TIM): tpiA (HPOK113_0202).
Step 5: D-Glyceraldehyde 3-phosphate + Glycerone phosphate <=> D-Fructose 1,6-bisphosphate. D-Fructose 1,6-bisphosphate <=> Glycerone phosphate + D-Glyceraldehyde 3-phosphate (R01068, EC 4.1.2.13). Catalysed by fructose-bisphosphate aldolase, class II: fba (HPOK113_0184).
Step 6: D-Fructose 1,6-bisphosphate => D-Fructose 6-phosphate. D-Fructose 1,6-bisphosphate + H2O <=> D-Fructose 6-phosphate + Orthophosphate (R00762, EC 3.1.3.11). Catalysed by fructose-1,6-bisphosphatase I: fbp (HPOK113_1468).
Step 7: D-Fructose 6-phosphate + D-Glyceraldehyde 3-phosphate <=> D-Erythrose 4-phosphate + D-Xylulose 5-phosphate. Reaction R01067 (tktA), as in step 1 of module M00007.
Step 8: D-Erythrose 4-phosphate + Glycerone phosphate => Sedoheptulose 1,7-bisphosphate. Sedoheptulose 1,7-bisphosphate <=> Glycerone phosphate + D-Erythrose 4-phosphate (R01829, EC 4.1.2.13). Catalysed by fructose-bisphosphate aldolase, class II: fba.
Step 9: From the product of step 7: D-Erythrose 4-phosphate + D-Fructose 6-phosphate <=> Sedoheptulose 7-phosphate + D-Glyceraldehyde 3-phosphate. Reaction R08575 (tal), as in step 2 of module M00007.
Step 10: From the product of step 8: Sedoheptulose 1,7-bisphosphate => Sedoheptulose 7-phosphate. Reaction R01845. No gene is listed for this step.
Step 11: Sedoheptulose 7-phosphate + D-Glyceraldehyde 3-phosphate <=> D-Ribose 5-phosphate + D-Xylulose 5-phosphate. Reaction R01641 (tktA), as in step 3 of module M00007.
Step 12: D-Ribose 5-phosphate <=> D-Ribulose 5-phosphate. Reaction R01056 (rpiB), as in step 5 of module M00007.
Step 13: From the product of step 11: D-Xylulose 5-phosphate <=> D-Ribulose 5-phosphate. Reaction R01529 (rpe), as in step 4 of module M00007.
Step 14: D-Ribulose 5-phosphate => D-Ribulose 1,5-bisphosphate. Reaction R01523. No gene is listed for this step.

[Pentose phosphate pathway (Pentose phosphate cycle) (module M00004, partly present)]
Step 1: beta-D-Glucose 6-phosphate => D-Glucono-1,5-lactone 6-phosphate. Reaction R02736 (zwf), as in step 1 of module M00008. Alternatively: beta-D-Glucose 6-phosphate + NAD+ <=> D-Glucono-1,5-lactone 6-phosphate + NADH + H+ (R10907, EC 1.1.1.363). Catalysed by glucose-6-phosphate 1-dehydrogenase: zwf.
Step 2: D-Glucono-1,5-lactone 6-phosphate => 6-Phospho-D-gluconate. Reaction R02035 (devB), as in step 2 of module M00008.
Step 3: 6-Phospho-D-gluconate => D-Ribulose 5-phosphate. Reaction R01528 or R10221. No gene is listed for this step.
Step 4: D-Ribulose 5-phosphate <=> D-Xylulose 5-phosphate. Reaction R01529 (rpe), as in step 4 of module M00007.
Step 5: From the product of step 3: D-Ribulose 5-phosphate <=> D-Ribose 5-phosphate. Reaction R01056 (rpiB), as in step 5 of module M00007.
Step 6: D-Ribose 5-phosphate + D-Xylulose 5-phosphate <=> Sedoheptulose 7-phosphate + D-Glyceraldehyde 3-phosphate. Reaction R01641 (tktA), as in step 3 of module M00007.
Step 7: Sedoheptulose 7-phosphate + D-Glyceraldehyde 3-phosphate <=> D-Erythrose 4-phosphate + D-Fructose 6-phosphate. Reaction R08575 (tal), as in step 2 of module M00007.
Step 8: D-Erythrose 4-phosphate + D-Xylulose 5-phosphate <=> D-Fructose 6-phosphate + D-Glyceraldehyde 3-phosphate. Reaction R01067 (tktA), as in step 1 of module M00007.
Step 9: D-Fructose 6-phosphate <=> alpha-D-Glucose 6-phosphate. alpha-D-Glucose 6-phosphate <=> D-Fructose 6-phosphate (R13199, EC 5.3.1.9). Catalysed by glucose-6-phosphate isomerase: pgi (HPOK113_1126).
Step 10: alpha-D-Glucose 6-phosphate <=> beta-D-Glucose 6-phosphate (R02739, EC 5.3.1.9). Catalysed by glucose-6-phosphate isomerase: pgi.

[Glycolysis (Embden-Meyerhof pathway), glucose => pyruvate (module M00001, partly present)]
Step 1: alpha-D-Glucose => alpha-D-Glucose 6-phosphate. ATP + alpha-D-Glucose <=> ADP + alpha-D-Glucose 6-phosphate (R01786, EC 2.7.1.2). Catalysed by glucokinase: glk (HPOK113_1063).
Step 2: alpha-D-Glucose 6-phosphate <=> D-Fructose 6-phosphate. Reaction R13199 (pgi), as in step 9 of module M00004.
Step 3: D-Fructose 6-phosphate => D-Fructose 1,6-bisphosphate. Reaction R00756 or R05805. No gene is listed for this step.
Step 4: D-Fructose 1,6-bisphosphate <=> Glycerone phosphate + D-Glyceraldehyde 3-phosphate. Reaction R01068 (fba), as in step 5 of module M00165.
Step 5: Glycerone phosphate <=> D-Glyceraldehyde 3-phosphate. Reaction R01015 (tpiA), as in step 4 of module M00165.
Step 6: D-Glyceraldehyde 3-phosphate <=> 3-Phospho-D-glyceroyl phosphate. Reaction R01061 (gap_2, gap_1), as in step 3 of module M00165.
Step 7: 3-Phospho-D-glyceroyl phosphate <=> 3-Phospho-D-glycerate. Reaction R01512 (pgk), as in step 2 of module M00165.
Step 8: 3-Phospho-D-glycerate <=> 2-Phospho-D-glycerate. 2-Phospho-D-glycerate <=> 3-Phospho-D-glycerate (R01518, EC 5.4.2.12). Catalysed by 2,3-bisphosphoglycerate-independent phosphoglycerate mutase: pgm (HPOK113_0981).
Step 9: 2-Phospho-D-glycerate <=> Phosphoenolpyruvate. 2-Phospho-D-glycerate <=> Phosphoenolpyruvate + H2O (R00658, EC 4.2.1.11). Catalysed by enolase 1/2/3: eno (HPOK113_0162).
Step 10: Phosphoenolpyruvate => Pyruvate. Reaction R00200. No gene is listed for this step.

[Citrate cycle (TCA cycle, Krebs cycle) (module M00009, partly present)]
Step 1: Acetyl-CoA + Oxaloacetate <=> Citrate. Reaction R00351 (gltA), as in step 1 of module M00010.
Step 2: Citrate => Isocitrate. Reaction R01325 (acnB), as in step 2 of module M00010. Then: Reaction R01900 (acnB), as in step 2 of module M00010. Alternatively: Reaction R01324 (acnB), as in step 2 of module M00010.
Step 3: Isocitrate => 2-Oxoglutarate. Reaction R01899 (icd), as in step 3 of module M00010. Then: Reaction R00268 (icd), as in step 3 of module M00010. Alternatively: Reaction R00267 (icd), as in step 3 of module M00010.
Step 4: 2-Oxoglutarate + Enzyme N6-(lipoyl)lysine => [Dihydrolipoyllysine-residue succinyltransferase] S-succinyldihydrolipoyllysine. Reaction R00621 then R03316 or R01700. No gene is listed for this step.
Step 5: [Dihydrolipoyllysine-residue succinyltransferase] S-succinyldihydrolipoyllysine => Succinyl-CoA + Enzyme N6-(dihydrolipoyl)lysine. Reaction R02570. No gene is listed for this step.
Step 6: Enzyme N6-(dihydrolipoyl)lysine => Enzyme N6-(lipoyl)lysine. Reaction R07618. No gene is listed for this step.
  Alternative to steps 4-5: 2-Oxoglutarate <=> Succinyl-CoA. 2 Reduced ferredoxin + Succinyl-CoA + CO2 + 2 H+ <=> 2 Oxidized ferredoxin + 2-Oxoglutarate + CoA (R01197, EC 1.2.7.11, 1.2.7.3). Catalysed by 2-oxoglutarate/2-oxoacid ferredoxin oxidoreductase subunit alpha: oorA (HPOK113_0606); 2-oxoglutarate/2-oxoacid ferredoxin oxidoreductase subunit beta: oorB (HPOK113_0607); 2-oxoglutarate ferredoxin oxidoreductase subunit delta: oorD (HPOK113_0605); 2-oxoglutarate ferredoxin oxidoreductase subunit gamma: oorC (HPOK113_0608).
Step 7: Succinyl-CoA <=> Succinate. Reaction R00405 or R00432 or R00727 or R10343. No gene is listed for this step.
Step 8: Succinate <=> Fumarate. Reaction R02164. No gene is listed for this step.
Step 9: Fumarate <=> (S)-Malate. (S)-Malate <=> Fumarate + H2O (R01082, EC 4.2.1.2). Catalysed by fumarate hydratase, class II: fumC (HPOK113_1275).
Step 10: (S)-Malate => Oxaloacetate. (S)-Malate + Quinone <=> Oxaloacetate + Hydroquinone (R00361, EC 1.1.5.4). Catalysed by malate dehydrogenase (quinone): HPOK113_0098.

[Serine biosynthesis, glycerate-3P => serine (module M00020, partly present)]
Step 1: 3-Phospho-D-glycerate => 3-Phosphonooxypyruvate. 3-Phospho-D-glycerate + NAD+ <=> 3-Phosphonooxypyruvate + NADH + H+ (R01513, EC 1.1.1.95). Catalysed by D-3-phosphoglycerate dehydrogenase / 2-oxoglutarate reductase: serA (HPOK113_1018).
Step 2: 3-Phosphonooxypyruvate => O-Phospho-L-serine. Reaction R04173. No gene is listed for this step.
Step 3: O-Phospho-L-serine => L-Serine. O-Phospho-L-serine + H2O <=> L-Serine + Orthophosphate (R00582, EC 3.1.3.3). Catalysed by phosphoserine phosphatase: serB (HPOK113_0666).

[Further reactions]
  Acetyl-CoA => Malonyl-CoA. ATP + Acetyl-CoA + HCO3- <=> ADP + Orthophosphate + Malonyl-CoA (R00742, EC 6.4.1.2). Catalysed by acetyl-CoA carboxylase, biotin carboxylase subunit: accC (HPOK113_1045); acetyl-CoA carboxylase carboxyl transferase subunit alpha: accA (HPOK113_0574); acetyl-CoA carboxylase carboxyl transferase subunit beta: accD (HPOK113_0957); acetyl-CoA carboxylase biotin carboxyl carrier protein: accB (HPOK113_1044).
  Acetoacetyl-CoA <=> Acetyl-CoA. 2 Acetyl-CoA <=> CoA + Acetoacetyl-CoA (R00238, EC 2.3.1.9). Catalysed by acetyl-CoA C-acetyltransferase: thl (HPOK113_0702).
  Acetyl-CoA <=> Pyruvate. 2 Reduced ferredoxin + Acetyl-CoA + CO2 + 2 H+ <=> 2 Oxidized ferredoxin + Pyruvate + CoA (R01196, EC 1.2.7.1, 1.2.7.11). Catalysed by pyruvate ferredoxin oxidoreductase delta subunit: porD (HPOK113_1070); 2-oxoglutarate/2-oxoacid ferredoxin oxidoreductase subunit alpha: oorA; 2-oxoglutarate/2-oxoacid ferredoxin oxidoreductase subunit beta: oorB.
  Pyruvate => Phosphoenolpyruvate. ATP + Pyruvate + H2O <=> AMP + Phosphoenolpyruvate + Orthophosphate (R00199, EC 2.7.9.2). Catalysed by pyruvate, water dikinase: ppsA (HPOK113_0131).
  Acetyl-CoA <=> Pyruvate. Pyruvate + CoA + Oxidized flavodoxin <=> Acetyl-CoA + CO2 + Reduced flavodoxin (R10866, EC 1.2.8.1). Catalysed by pyruvate synthase (flavodoxin) subunit A: porA (HPOK113_1071); pyruvate synthase (flavodoxin) subunit B: porB (HPOK113_1072); pyruvate synthase (flavodoxin) subunit C: porG (HPOK113_1069); pyruvate synthase (flavodoxin) subunit D: porD.
  Hydrogen peroxide => Oxygen. 2 Hydrogen peroxide <=> Oxygen + 2 H2O (R00009, EC 1.11.1.6). Catalysed by catalase: HPOK113_0469, katA (HPOK113_0884).
  Glycine => L-Serine. 5,10-Methylenetetrahydrofolate + Glycine + H2O <=> Tetrahydrofolate + L-Serine (R00945, EC 2.1.2.1). Catalysed by glycine hydroxymethyltransferase: glyA (HPOK113_0191).
  Acetate => Acetyl-CoA. ATP + Acetate + CoA <=> AMP + Diphosphate + Acetyl-CoA (R00235, EC 6.2.1.1). Catalysed by acetyl-CoA synthetase: acoE (HPOK113_0409).
  10-Formyltetrahydrofolate => 5,10-Methenyltetrahydrofolate. 5,10-Methenyltetrahydrofolate + H2O <=> 10-Formyltetrahydrofolate + H+ (R01655, EC 3.5.4.9). Catalysed by methylenetetrahydrofolate dehydrogenase (NADP+) / methenyltetrahydrofolate cyclohydrolase: folD (HPOK113_0593).
  5,10-Methenyltetrahydrofolate => 5,10-Methylenetetrahydrofolate. 5,10-Methylenetetrahydrofolate + NADP+ <=> 5,10-Methenyltetrahydrofolate + NADPH (R01220, EC 1.5.1.5). Catalysed by methylenetetrahydrofolate dehydrogenase (NADP+) / methenyltetrahydrofolate cyclohydrolase: folD.
  D-Ribose 5-phosphate <=> 5-Phospho-alpha-D-ribose 1-diphosphate. ATP + D-Ribose 5-phosphate <=> AMP + 5-Phospho-alpha-D-ribose 1-diphosphate (R01049, EC 2.7.6.1). Catalysed by ribose-phosphate pyrophosphokinase: prsA (HPOK113_0750).
  (Z)-But-2-ene-1,2,3-tricarboxylate <=> (2S,3R)-3-Hydroxybutane-1,2,3-tricarboxylate. (2S,3R)-3-Hydroxybutane-1,2,3-tricarboxylate <=> (Z)-But-2-ene-1,2,3-tricarboxylate + H2O (R04425, EC 4.2.1.99). Catalysed by aconitate hydratase 2 / 2-methylisocitrate dehydratase: acnB.
  alpha-D-Glucose 6-phosphate <=> beta-D-Fructose 6-phosphate (R02740, EC 5.3.1.9). Catalysed by glucose-6-phosphate isomerase: pgi.
  L-Serine => Ammonia + Pyruvate. L-Serine <=> Pyruvate + Ammonia (R00220, EC 4.3.1.17). Catalysed by L-serine dehydratase: sdaA (HPOK113_0140).
  Formamide => Formate + Ammonia. Formamide + H2O <=> Formate + Ammonia (R00524, EC 3.5.1.49). Catalysed by formamidase: amiF (HPOK113_1194).

[Modules complete in this genome]
  Cysteine biosynthesis, serine => cysteine (M00021)
  Citrate cycle, first carbon oxidation, oxaloacetate => 2-oxoglutarate (M00010)
  PRPP biosynthesis, ribose-5P => PRPP (M00005)
  Pentose phosphate pathway, non-oxidative phase, fructose-6P => ribose-5P (M00007)
  Entner-Doudoroff pathway, glucose-6P => glyceraldehyde-3P + pyruvate (M00008)
  Phosphate acetyltransferase-acetate kinase pathway, acetyl-CoA => acetate (M00579)
  Pyruvate oxidation, pyruvate => acetyl-CoA (M00307)
